GCA_006742065.1 (dienerlab/2026_strain_course): dipicolinate biosynthesis
Organism: an organism or community that the file does not name
3 reactions and 6 genes.

- ATP + L-Aspartate <-> ADP + 4-Phospho-L-aspartate in the cytosol. ATP:L-aspartate 4-phosphotransferase (EC 2.7.2.4), encoded by AP019716_1_2400 or AP019716_1_2736.
- Phosphate + NADP + L-Aspartate4-semialdehyde <-> H+ + NADPH + 4-Phospho-L-aspartate in the cytosol. L-Aspartate-4-semialdehyde:NADP+ oxidoreductase (phosphorylating) (EC 1.2.1.11), encoded by AP019716_1_1487.
- Pyruvate + L-Aspartate4-semialdehyde -> H2O + H+ + (2S,4S)-4-Hydroxy-2,3,4,5-tetrahydrodipicolinate in the cytosol. L-Aspartate-4-semialdehyde hydro-lyase (adding pyruvate and cyclizing) (EC 4.3.3.7), encoded by AP019716_1_2226 or AP019716_1_3236 or AP019716_1_3461.

Genes: AP019716_1_2400, AP019716_1_2736, AP019716_1_1487, AP019716_1_2226, AP019716_1_3236, AP019716_1_3461